One subsystem of CL_bin_17_pep (JianfengLiu1/Biohydrogen_GEMs_iMeta), a genome-scale metabolic model of an organism or community that the file does not name: 14 reactions and 8 genes.
The model file names no subsystems; reactions are grouped by the subsystem or pathway that their identifiers have in BiGG, VMH, KEGG or MetaCyc, so a group may be only a fragment of its pathway.

1. 3-HYDROXYBUTYRATE-DEHYDROGENASE-RXN, EC 1.1.1.30
   (R)-3-Hydroxybutanoate + NAD+ <=> Acetoacetate + H+ + NADH  (cytosol)
   Genes: CL_bin_17_GM000999
   Rhea 20521, 20522; KEGG R01361; MetaNetX MNXR96232

2. Butyrate kinase, EC 2.7.2.7
   ATP + Butyrate (n-C4:0) <=> ADP + Butanoyl phosphate  (cytosol)
   MetaNetX MNXR96349

3. Phosphate butyryltransferase, EC 2.3.1.19
   Butanoyl-CoA + Phosphate <=> Butanoyl phosphate + CoA  (cytosol)
   Genes: CL_bin_17_GM000026
   Rhea 20892, 20893; KEGG R01174; MetaNetX MNXR102390

4. 3-Hydroxybutanoyl-CoA:NADP+ oxidoreductase, EC 1.1.1.157, 1.1.1.35
   Acetoacetyl-CoA + H+ + NADPH <=> (S)-3-Hydroxybutanoyl-CoA + NADP+  (cytosol)
   Genes: CL_bin_17_GM000961
   Rhea 16197, 16198; KEGG R01976; MetaNetX MNXR100565

5. HCO3 equilibration reaction, EC 4.2.1.1
   CO2 + H2O <=> H+ + Bicarbonate  (cytosol)
   Genes: none (spontaneous)
   Rhea 10748, 10749; KEGG R00132, R10092; MetaNetX MNXR100482

6. SSAH
   2 H+ + NADH + Succinic semialdehyde <=> 4-hydroxybutyrate + NAD+  (cytosol)

7. A4HBCT
   Acetyl-CoA + 4-hydroxybutyrate => 4-Hydroxybutanoyl-CoA + Acetate + H+  (cytosol)
   Genes: CL_bin_17_GM000607

8. 4-hydroxybutanoyl-CoA dehydratase
   4-Hydroxybutanoyl-CoA => H2O + Vinylacetyl-CoA  (cytosol)
   Genes: CL_bin_17_GM000609
   KEGG R05337; MetaNetX MNXR95008

9. VACOAI_2
   4 H+ + Vinylacetyl-CoA <=> Crotonyl-CoA  (cytosol)
   Genes: CL_bin_17_GM000609

10. T2ECR
   Crotonoyl-CoA + H+ + NADPH => Butanoyl-CoA + NADP+  (cytosol)
   Genes: CL_bin_17_GM000296

11. Acetoin dehydrogenase, EC 1.1.1.303
   R Acetoin + NAD+ => Diacetyl + H+ + NADH  (cytosol)
   Genes: CL_bin_17_GM000074
   Rhea 22900, 22901; KEGG R02855; MetaNetX MNXR95419

12. ACTD_1
   Diacetyl + NADH + H+ => R Acetoin + NAD+  (cytosol)
   Genes: CL_bin_17_GM000767

13. ARSR
   R Acetoin <=> S-acetoin  (cytosol)

14. SAOR
   Diacetyl + NADH + H+ => S-acetoin + NAD+  (cytosol)
   Genes: CL_bin_17_GM000767

Genes: CL_bin_17_GM000609, CL_bin_17_GM000607, CL_bin_17_GM000074, CL_bin_17_GM000767, CL_bin_17_GM000999, CL_bin_17_GM000961, CL_bin_17_GM000026, CL_bin_17_GM000296

Subsystem: Butanoate metabolism